Cysteine metabolism in Saccharomyces cerevisiae
Subsystem of Lahtvee2016 - Automatically generated model for S. cerevisiae - tmp36_1 (BioModels MODEL1511100025), a genome-scale metabolic model of Saccharomyces cerevisiae. It holds 9 reactions.

reaction | equation | compartment | EC | gene rule | PMID
ADP-sulfurylase | ADP + sulfate → 5'-adenylyl sulfate + phosphate | cytosol | 2.7.7.5 | - | -
Adenylyl-sulfate kinase | 5'-adenylyl sulfate + ATP → ADP + 3'-phospho-5'-adenylyl sulfate | cytosol | 2.7.1.25 | - | -
Phosphoadenosine phosphosulfate reductase | 3'-phospho-5'-adenylyl sulfate + reduced thioredoxin → adenosine 3',5'-bisphosphate + sulfite + oxidized thioredoxin | cytosol | 1.8.4.8 | - | -
3'(2'),5'-bisphosphate nucleotidase | adenosine 3',5'-bisphosphate + H2O → AMP + phosphate | cytosol | 3.1.3.7 | - | -
Sulfite reductase [NADPH] subunit beta | 3 NADPH + sulfite ⇌ 3 NADP(+) + H2S + 3 H2O | cytosol | 1.8.1.2 | - | -
Putative cysteine synthase | O-acetyl-L-serine + H2S → acetate + L-cysteine | cytosol | 2.5.1.47 | - | -
Homoserine O-acetyltransferase | acetyl-CoA + L-homoserine ⇌ CoA + O-acetyl-L-homoserine | cytosol | 2.3.1.31 | - | -
Sulfate adenylyltransferase | ATP + sulfate → 5'-adenylyl sulfate + diphosphate | cytosol | 2.7.7.4 | - | -
Serine transacetylase | acetyl-CoA + L-serine → CoA + O-acetyl-L-serine | cytosol | 2.3.1.30 | - | -